Pathway: Metabolic pathways - Burkholderia glumae BGR1 (part 7 of 10)
KEGG pathway bgl01100
Organism: Burkholderia glumae BGR1 (Prokaryotes > Bacteria > Betaproteobacteria > Burkholderia)
The steps and any description are KEGG's general ones. This genome's genes are matched to them by orthology.

Further reactions:
dTDP-4-oxo-6-deoxy-D-glucose <=> dTDP-4-amino-4,6-dideoxy-D-glucose. dTDP-4-amino-4,6-dideoxy-D-glucose + 2-Oxoglutarate <=> dTDP-4-oxo-6-deoxy-D-glucose + L-Glutamate (R02773, EC 2.6.1.33). Catalysed by dTDP-4-amino-4,6-dideoxy-D-glucose transaminase: bglu_1g01670.
(S)-1-Pyrroline-5-carboxylate <=> L-Proline. L-Proline + NAD+ <=> (S)-1-Pyrroline-5-carboxylate + NADH + H+ (R01248, EC 1.5.1.2). Catalysed by pyrroline-5-carboxylate reductase: bglu_1g06130.
Prephenate <=> 3-(4-Hydroxyphenyl)pyruvate. Prephenate + NAD+ <=> 3-(4-Hydroxyphenyl)pyruvate + CO2 + NADH + H+ (R01728, EC 1.3.1.12). Catalysed by prephenate dehydrogenase: bglu_1g08770.
Prephenate <=> L-Arogenate. Oxaloacetate + L-Arogenate <=> L-Aspartate + Prephenate (R01731, EC 2.6.1.57). Catalysed by aromatic-amino-acid transaminase: bglu_1g25550, bglu_2g12520.
Benzaldehyde <=> Benzoate. Benzaldehyde + NAD+ + H2O <=> Benzoate + NADH + H+ (R01419, EC 1.2.1.28). Catalysed by benzaldehyde dehydrogenase (NAD): bglu_2g06570.
L-Arogenate <=> L-Phenylalanine. L-Arogenate <=> L-Phenylalanine + H2O + CO2 (R00691, EC 4.2.1.51, 4.2.1.91). Catalysed by cyclohexadienyl dehydratase: bglu_1g00810; chorismate mutase / prephenate dehydratase: bglu_1g08760, bglu_2g20010.
UDP-glucuronate <=> UDP-D-xylose. UDP-glucuronate <=> UDP-D-xylose + CO2 (R01384, EC 4.1.1.35). Catalysed by UDP-glucuronate decarboxylase: bglu_1g14960.
Starch <=> D-Glucose 1-phosphate. Starch + Orthophosphate <=> Amylose + D-Glucose 1-phosphate (R02111, EC 2.4.1.1). Catalysed by 4-alpha-glucanotransferase: bglu_2g15600.
D-Glucose 1-phosphate <=> D-Glucose 6-phosphate (R08639, EC 5.4.2.2). Catalysed by phosphomannomutase / phosphoglucomutase: bglu_1g07480.
Hexadecanoic acid <=> Palmitoyl-CoA. ATP + Hexadecanoic acid + CoA <=> AMP + Palmitoyl-CoA + Diphosphate (R01280, EC 6.2.1.3). Catalysed by long-chain-fatty-acid---CoA ligase: bglu_1g04510, bglu_1g16630, bglu_1g19060, bglu_1g19680, bglu_1g23040, bglu_1g29230.
Ubiquinone + NADH + H+ => Ubiquinol + NAD+. Ubiquinone + NADH + H+ + 4 H+ <=> Ubiquinol + NAD+ + 4 H+ (R11945, EC 7.1.1.2). Catalysed by NADH-quinone oxidoreductase subunit A: bglu_1g25940; NADH-quinone oxidoreductase subunit B: bglu_1g25930; NADH-quinone oxidoreductase subunit C: bglu_1g25920; NADH-quinone oxidoreductase subunit D: bglu_1g25910; NADH-quinone oxidoreductase subunit E: bglu_1g25900; NADH-quinone oxidoreductase subunit F: bglu_1g25890; NADH-quinone oxidoreductase subunit G: bglu_1g25880; NADH-quinone oxidoreductase subunit H: bglu_1g25870; NADH-quinone oxidoreductase subunit I: bglu_1g25860; NADH-quinone oxidoreductase subunit J: bglu_1g25850; NADH-quinone oxidoreductase subunit K: bglu_1g25840; NADH-quinone oxidoreductase subunit L: bglu_1g25830; NADH-quinone oxidoreductase subunit M: bglu_1g25820, bglu_2g17130; NADH-quinone oxidoreductase subunit N: bglu_1g25810.
D-Ribose 5-phosphate <=> 5-Phospho-alpha-D-ribose 1-diphosphate. ATP + D-Ribose 5-phosphate <=> AMP + 5-Phospho-alpha-D-ribose 1-diphosphate (R01049, EC 2.7.6.1). Catalysed by ribose-phosphate pyrophosphokinase: bglu_1g31320.
Salicylate <=> 2,5-Dihydroxybenzoate. Salicylate + NADH + Oxygen + H+ <=> 2,5-Dihydroxybenzoate + NAD+ + H2O (R07709, EC 1.14.13.172). Catalysed by naphthalene 1,2-dioxygenase ferredoxin component: bglu_2g20100; salicylate 5-hydroxylase large subunit: bglu_2g20120; salicylate 5-hydroxylase small subunit: bglu_2g20110.
Salicylate <=> 2,5-Dihydroxybenzoate. Salicylate + NADPH + Oxygen + H+ <=> 2,5-Dihydroxybenzoate + NADP+ + H2O (R07710, EC 1.14.13.172). Catalysed by naphthalene 1,2-dioxygenase ferredoxin component: bglu_2g20100; salicylate 5-hydroxylase large subunit: bglu_2g20120; salicylate 5-hydroxylase small subunit: bglu_2g20110.
2-Oxoadipate <=> Glutaryl-CoA. 2-Oxoadipate + CoA + NAD+ <=> Glutaryl-CoA + CO2 + NADH + H+ (R01933, EC 1.2.1.-). Catalysed by dihydrolipoyl dehydrogenase: bglu_1g19920, bglu_1g24790, bglu_2g02670; 2-oxoglutarate dehydrogenase E2 component (dihydrolipoamide succinyltransferase): bglu_1g19930.
3-Dehydroshikimate <=> 3,4-Dihydroxybenzoate. 3-Dehydroshikimate <=> 3,4-Dihydroxybenzoate + H2O (R01627, EC 4.2.1.118). Catalysed by 3-dehydroshikimate dehydratase: bglu_2g03850.
Malonyl-[acyl-carrier protein] + Hexadecanoyl-[acp] <=> 3-Oxostearoyl-[acp]. Hexadecanoyl-[acp] + Malonyl-[acyl-carrier protein] <=> 3-Oxostearoyl-[acp] + Acyl-carrier protein + CO2 (R07762, EC 2.3.1.179, 2.3.1.41). Catalysed by 3-oxoacyl-[acyl-carrier-protein] synthase I: bglu_1g23310; 3-oxoacyl-[acyl-carrier-protein] synthase II: bglu_1g09550, bglu_1g16690, bglu_1g16700, bglu_1g22950, bglu_2g07930.
3-Oxostearoyl-[acp] <=> (3R)-3-Hydroxyoctadecanoyl-[acyl-carrier protein]. 3-Oxostearoyl-[acp] + NADPH + H+ <=> (3R)-3-Hydroxyoctadecanoyl-[acyl-carrier protein] + NADP+ (R07763, EC 1.1.1.100). Catalysed by 3-oxoacyl-[acyl-carrier protein] reductase: bglu_1g09530, bglu_1g14800, bglu_1g16750, bglu_1g26330, bglu_1g27890, bglu_2g00890.
(3R)-3-Hydroxyoctadecanoyl-[acyl-carrier protein] <=> (2E)-Octadecenoyl-[acp]. (3R)-3-Hydroxyoctadecanoyl-[acyl-carrier protein] <=> (2E)-Octadecenoyl-[acp] + H2O (R07764, EC 2.3.1.-, 4.2.1.-). Catalysed by 3-hydroxyacyl-[acyl-carrier-protein] dehydratase: bglu_1g12840, bglu_1g16770, bglu_2g07890.
Retinol <=> Retinal. Retinol + NAD+ <=> Retinal + NADH + H+ (R02124, EC 1.1.1.1). Catalysed by S-(hydroxymethyl)glutathione dehydrogenase / alcohol dehydrogenase: bglu_1g29580; alcohol dehydrogenase, propanol-preferring: bglu_2g14520, bglu_2g20380, bglu_2g20480.
CoA <=> Acyl-carrier protein. CoA + Apo-[acyl-carrier protein] <=> Adenosine 3',5'-bisphosphate + Acyl-carrier protein (R01625, EC 2.7.8.7, 2.7.8.-). Catalysed by holo-[acyl-carrier protein] synthase: bglu_1g09680; 4'-phosphopantetheinyl transferase: bglu_1g25220.
Acetoacetyl-CoA <=> Acetoacetate. Succinyl-CoA + Acetoacetate <=> Succinate + Acetoacetyl-CoA (R00410, EC 2.8.3.5). Catalysed by 3-oxoacid CoA-transferase subunit A: bglu_1g21570; 3-oxoacid CoA-transferase subunit B: bglu_1g21560.
(R)-3-Hydroxybutanoyl-CoA <=> Poly-beta-hydroxybutyrate. n (R)-3-Hydroxybutanoyl-CoA <=> Poly-beta-hydroxybutyrate + n CoA (R04254, EC 2.3.1.304). Catalysed by poly[(R)-3-hydroxyalkanoate] polymerase subunit PhaC: bglu_1g14710, bglu_2g20340.
Poly-beta-hydroxybutyrate <=> (R)-3-((R)-3-Hydroxybutanoyloxy)butanoate. Poly-beta-hydroxybutyrate + H2O <=> Poly[(R)-3-hydroxybutanoate]x + (R)-3-((R)-3-Hydroxybutanoyloxy)butanoate (R05118, EC 3.1.1.75). Catalysed by poly(3-hydroxybutyrate) depolymerase: bglu_1g26660.
Crotonoyl-CoA <=> Butanoyl-CoA. Butanoyl-CoA + NAD+ <=> Crotonoyl-CoA + NADH + H+ (R01171, EC 1.3.1.44). Catalysed by enoyl-[acyl-carrier protein] reductase / trans-2-enoyl-CoA reductase (NAD+): bglu_2g19640.
3-Oxopropanoate <=> beta-Alanine. L-Alanine + 3-Oxopropanoate <=> Pyruvate + beta-Alanine (R00907, EC 2.6.1.18). Catalysed by beta-alanine--pyruvate transaminase: bglu_2g13350.
3-Oxopropanoate <=> beta-Alanine. beta-Alanine + 2-Oxoglutarate <=> 3-Oxopropanoate + L-Glutamate (R00908, EC 2.6.1.19). Catalysed by 4-aminobutyrate aminotransferase: bglu_2g03380.
Propanoyl-CoA <=> Propanoyl phosphate. Propanoyl-CoA + Orthophosphate <=> Propanoyl phosphate + CoA (R00921, EC 2.3.1.8). Catalysed by phosphate acetyltransferase: bglu_2g20330.
Propanoyl-CoA <=> 2-Methylacetoacetyl-CoA. Propanoyl-CoA + Acetyl-CoA <=> CoA + 2-Methylacetoacetyl-CoA (R00927, EC 2.3.1.16). Catalysed by acetyl-CoA acyltransferase: bglu_1g13730, bglu_1g30700.
Propanoyl-CoA <=> Enzyme N6-(S-propyldihydrolipoyl)lysine. Propanoyl-CoA + Enzyme N6-(dihydrolipoyl)lysine <=> CoA + Enzyme N6-(S-propyldihydrolipoyl)lysine (R10998, EC 2.3.1.168). Catalysed by 2-oxoisovalerate dehydrogenase E2 component (dihydrolipoyl transacylase): bglu_2g02660.
2,5-Dichloro-4-oxohex-2-enedioate <=> 2,5-Dichloro-carboxymethylenebut-2-en-4-olide. 2,5-Dichloro-carboxymethylenebut-2-en-4-olide + H2O <=> 2,5-Dichloro-4-oxohex-2-enedioate (R06835, EC 3.1.1.45). Catalysed by carboxymethylenebutenolidase: bglu_2g15990.
L-Glutamate <=> L-Glutamine. L-Glutamine + H2O <=> L-Glutamate + Ammonia (R00256, EC 3.5.1.2, 6.3.5.5). Catalysed by glutaminase: bglu_2g18170; carbamoyl-phosphate synthase large subunit: bglu_1g11370; carbamoyl-phosphate synthase small subunit: bglu_1g11350.
L-Glutamate <=> D-Glutamate (R00260, EC 5.1.1.3). Catalysed by glutamate racemase: bglu_1g25410.
2-Oxoglutarate <=> L-Glutamate. 2 L-Glutamate + NADP+ <=> L-Glutamine + 2-Oxoglutarate + NADPH + H+ (R00114, EC 1.4.1.13). Catalysed by glutamate synthase (NADPH) large chain: bglu_1g03130; glutamate synthase (NADPH) small chain: bglu_1g03140.
L-Glutamate <=> (S)-1-Pyrroline-5-carboxylate. (S)-1-Pyrroline-5-carboxylate + NAD+ + 2 H2O <=> L-Glutamate + NADH + H+ (R00707, EC 1.2.1.88). Catalysed by RHH-type transcriptional regulator, proline utilization regulon repressor / proline dehydrogenase / delta 1-pyrroline-5-carboxylate dehydrogenase: bglu_1g00850.
2-Oxoglutarate <=> L-Glutamate. L-Glutamate + NAD+ + H2O <=> 2-Oxoglutarate + Ammonia + NADH + H+ (R00243, EC 1.4.1.3). Catalysed by glutamate dehydrogenase (NAD(P)+): bglu_1g05580.
Glycine + 2-Oxoglutarate <=> Glyoxylate + L-Glutamate. Glycine + H2O + Oxygen <=> Glyoxylate + Ammonia + Hydrogen peroxide (R00366, EC 1.4.3.3). Catalysed by D-amino-acid oxidase: bglu_2p0550.
Glyoxylate <=> 2-Hydroxy-3-oxopropanoate. 2 Glyoxylate <=> 2-Hydroxy-3-oxopropanoate + CO2 (R00013, EC 4.1.1.47). Catalysed by tartronate-semialdehyde synthase: bglu_1g13920.
Glyoxylate <=> Glycolate. Glycolate + NADP+ <=> Glyoxylate + NADPH + H+ (R00465, EC 1.1.1.79). Catalysed by glyoxylate/hydroxypyruvate/2-ketogluconate reductase: bglu_1g09330, bglu_1g16250; glyoxylate/hydroxypyruvate reductase: bglu_1g32580, bglu_2g10310.
L-erythro-4-Hydroxyglutamate <=> L-1-Pyrroline-3-hydroxy-5-carboxylate. L-1-Pyrroline-3-hydroxy-5-carboxylate + NAD+ + 2 H2O <=> L-erythro-4-Hydroxyglutamate + NADH + H+ (R04444, EC 1.2.1.88). Catalysed by RHH-type transcriptional regulator, proline utilization regulon repressor / proline dehydrogenase / delta 1-pyrroline-5-carboxylate dehydrogenase: bglu_1g00850.
L-erythro-4-Hydroxyglutamate <=> L-1-Pyrroline-3-hydroxy-5-carboxylate. L-1-Pyrroline-3-hydroxy-5-carboxylate + NADP+ + 2 H2O <=> L-erythro-4-Hydroxyglutamate + NADPH + H+ (R04445, EC 1.2.1.88). Catalysed by RHH-type transcriptional regulator, proline utilization regulon repressor / proline dehydrogenase / delta 1-pyrroline-5-carboxylate dehydrogenase: bglu_1g00850.
L-erythro-4-Hydroxyglutamate <=> L-4-Hydroxyglutamate semialdehyde. L-erythro-4-Hydroxyglutamate + NADH + H+ <=> L-4-Hydroxyglutamate semialdehyde + NAD+ + H2O (R05051, EC 1.2.1.88). Catalysed by RHH-type transcriptional regulator, proline utilization regulon repressor / proline dehydrogenase / delta 1-pyrroline-5-carboxylate dehydrogenase: bglu_1g00850.
(4R)-4-Hydroxy-2-oxoglutarate <=> L-erythro-4-Hydroxyglutamate. D-Aspartate + (4R)-4-Hydroxy-2-oxoglutarate <=> Oxaloacetate + L-erythro-4-Hydroxyglutamate (R05053, EC 2.6.1.21). Catalysed by D-alanine transaminase: bglu_1g32080.
Glyoxylate <=> Glycolate. Glycolate + Acceptor <=> Glyoxylate + Reduced acceptor (R00476, EC 1.1.99.14). Catalysed by glycolate dehydrogenase FAD-linked subunit: bglu_1g06170; glycolate dehydrogenase FAD-binding subunit: bglu_1g06160; glycolate dehydrogenase iron-sulfur subunit: bglu_1g06150.
Pyridoxine <=> Pyridoxine phosphate. ATP + Pyridoxine <=> ADP + Pyridoxine phosphate (R01909, EC 2.7.1.35). Catalysed by pyridoxine kinase: bglu_1g09980.
Pyridoxine <=> Pyridoxine phosphate. Pyridoxine + Orthophosphate <=> Pyridoxine phosphate + H2O (R01911, EC 3.1.3.74). Catalysed by sugar-phosphatase / pyridoxal phosphatase: bglu_1g01750.
Hydroxypyruvate <=> 2-Hydroxy-3-oxopropanoate (R01394, EC 5.3.1.22). Catalysed by hydroxypyruvate isomerase: bglu_1g13910.
Glycine <=> L-2-Amino-3-oxobutanoic acid. Acetyl-CoA + Glycine <=> CoA + L-2-Amino-3-oxobutanoic acid (R00371, EC 2.3.1.29). Catalysed by glycine C-acetyltransferase: bglu_2g00090.
Glycine <=> L-Threonine. L-Threonine <=> Glycine + Acetaldehyde (R00751, EC 4.1.2.48). Catalysed by threonine aldolase: bglu_2g08310, bglu_2g21450.
L-Threonine <=> L-2-Amino-3-oxobutanoic acid. L-Threonine + NAD+ <=> L-2-Amino-3-oxobutanoic acid + NADH + H+ (R01465, EC 1.1.1.103). Catalysed by threonine 3-dehydrogenase: bglu_2g00100.
Ammonia <=> Hydroxylamine. Ammonia + NAD+ + H2O <=> Hydroxylamine + NADH + H+ (R00143, EC 1.7.99.1). Catalysed by hydroxylamine reductase: bglu_2g04830.
alpha-Aminopropiononitrile <=> Alanine. alpha-Aminopropiononitrile + 2 H2O <=> Alanine + Ammonia (R03542, EC 3.5.5.1). Catalysed by nitrilase: bglu_1g01570, bglu_3p0450.
gamma-Amino-gamma-cyanobutanoate <=> Glutamate. gamma-Amino-gamma-cyanobutanoate + 2 H2O <=> Glutamate + Ammonia (R01887, EC 3.5.5.1). Catalysed by nitrilase: bglu_1g01570, bglu_3p0450.
L-Aspartate <=> D-Aspartate (R00491, EC 5.1.1.13). Catalysed by aspartate racemase: bglu_1g24890, bglu_2g03010.
Acetate <=> Acetyl-CoA. ATP + Acetate + CoA <=> ADP + Acetyl-CoA + Orthophosphate (R00229, EC 6.2.1.13). Catalysed by acetate---CoA ligase (ADP-forming): bglu_2g06550.
Acetate <=> Acetyl adenylate. ATP + Acetate <=> Diphosphate + Acetyl adenylate (R00316, EC 6.2.1.1). Catalysed by acetyl-CoA synthetase: bglu_1g11900, bglu_1g25360, bglu_2g06270.
Acetyl adenylate <=> Acetyl-CoA. Acetyl adenylate + CoA <=> AMP + Acetyl-CoA (R00236, EC 6.2.1.1). Catalysed by acetyl-CoA synthetase: bglu_1g11900, bglu_1g25360, bglu_2g06270.
Acetaldehyde <=> Acetate. Acetaldehyde + NAD+ + H2O <=> Acetate + NADH + H+ (R00710, EC 1.2.1.3). Catalysed by aldehyde dehydrogenase (NAD+): bglu_1g27880, bglu_2g09460, bglu_2g10450, bglu_2g18960.
Acetaldehyde <=> Acetate. Acetaldehyde + NADP+ + H2O <=> Acetate + NADPH + H+ (R00711, EC 1.2.1.-). Catalysed by aldehyde dehydrogenase: bglu_1g00950.
Acetaldehyde <=> Phosphonoacetaldehyde. Phosphonoacetaldehyde + H2O <=> Acetaldehyde + Orthophosphate (R00747, EC 3.11.1.1). Catalysed by phosphonoacetaldehyde hydrolase: bglu_2g19570.
Phosphonoacetate <=> Acetate. Phosphonoacetate + H2O <=> Acetate + Orthophosphate (R00318, EC 3.11.1.2). Catalysed by phosphonoacetate hydrolase: bglu_2g03940.
Pyruvate <=> (R)-Lactate. (R)-Lactate + 2 Ferricytochrome c <=> Pyruvate + 2 Ferrocytochrome c + 2 H+ (R00197, EC 1.1.2.4). Catalysed by D-lactate dehydrogenase (cytochrome): bglu_1g06180.
Acetyl phosphate <=> Acetate. Acetyl phosphate + H2O <=> Acetate + Orthophosphate (R00317, EC 3.6.1.7). Catalysed by acylphosphatase: bglu_2g22130.
Pyruvate <=> Acetyl-CoA. Pyruvate + CoA + NAD+ <=> Acetyl-CoA + CO2 + NADH + H+ (R00209, EC 1.2.1.104). Catalysed by pyruvate dehydrogenase E1 component: bglu_1g10580, bglu_1g24810; dihydrolipoyl dehydrogenase: bglu_1g19920, bglu_1g24790, bglu_2g02670; pyruvate dehydrogenase E2 component (dihydrolipoyllysine-residue acetyltransferase): bglu_1g24800.
Pyruvate <=> (S)-Lactate. (S)-Lactate + NAD+ <=> Pyruvate + NADH + H+ (R00703, EC 1.1.1.27). Catalysed by L-lactate dehydrogenase: bglu_2g19240.
Pyruvate <=> L-Cysteine. L-Cysteine + H2O <=> Hydrogen sulfide + Pyruvate + Ammonia (R00782, EC 4.4.1.13). Catalysed by cysteine-S-conjugate beta-lyase: bglu_1g15950, bglu_2g19740.
L-Cystine <=> Thiocysteine. L-Cystine + H2O <=> Pyruvate + Ammonia + Thiocysteine (R02408, EC 4.4.1.13). Catalysed by cysteine-S-conjugate beta-lyase: bglu_1g15950, bglu_2g19740.
Pyruvate <=> D-Alanine. D-Alanine + 2-Oxoglutarate <=> Pyruvate + D-Glutamate (R01148, EC 2.6.1.21). Catalysed by D-alanine transaminase: bglu_1g32080.
D-Alanine <=> D-Alanyl-D-alanine. ATP + 2 D-Alanine <=> ADP + Orthophosphate + D-Alanyl-D-alanine (R01150, EC 6.3.2.4). Catalysed by D-alanine-D-alanine ligase: bglu_1g04640.
Pyruvate <=> D-Alanine. D-Amino acid + Pyruvate <=> 2-Oxo acid + D-Alanine (R01344, EC 2.6.1.21). Catalysed by D-alanine transaminase: bglu_1g32080.
Pyruvate <=> Mercaptopyruvate. Mercaptopyruvate + Thioredoxin <=> Hydrogen sulfide + Pyruvate + Thioredoxin disulfide (R03105, EC 2.8.1.2). Catalysed by thiosulfate/3-mercaptopyruvate sulfurtransferase: bglu_2g15980.
Pyruvate <=> Acetate. Pyruvate + Ubiquinone + H2O <=> Acetate + Ubiquinol + CO2 (R03145, EC 1.2.5.1). Catalysed by pyruvate dehydrogenase (quinone): bglu_2g00310, bglu_2g01330, bglu_2g12460.
3-Sulfino-L-alanine <=> Sulfur dioxide. 3-Sulfino-L-alanine <=> L-Alanine + Sulfur dioxide (R00863, EC 4.1.1.12). Catalysed by aspartate 4-decarboxylase: bglu_1g10380.
L-Cysteine + [Enzyme]-cysteine <=> [Enzyme]-S-sulfanylcysteine. [Enzyme]-cysteine + L-Cysteine <=> [Enzyme]-S-sulfanylcysteine + L-Alanine (R07460, EC 2.8.1.7). Catalysed by cysteine desulfurase: bglu_1g24700, bglu_2g07280.
Phosphoenolpyruvate <=> Pyruvate. Nucleoside triphosphate + Pyruvate <=> NDP + Phosphoenolpyruvate (R02320, EC 2.7.1.40). Catalysed by pyruvate kinase: bglu_1g29770.
Oxaloacetate <=> L-Aspartate. L-Aspartate + H2O + Oxygen <=> Oxaloacetate + Ammonia + Hydrogen peroxide (R00357, EC 1.4.3.16). Catalysed by L-aspartate oxidase: bglu_1g28700.
2-Oxoglutarate <=> Succinyl-CoA. 2-Oxoglutarate + CoA + NAD+ <=> Succinyl-CoA + CO2 + NADH + H+ (R08549, EC 1.2.1.105). Catalysed by 2-oxoglutarate dehydrogenase E1 component: bglu_1g19940, bglu_2g21180; dihydrolipoyl dehydrogenase: bglu_1g19920, bglu_1g24790, bglu_2g02670; 2-oxoglutarate dehydrogenase E2 component (dihydrolipoamide succinyltransferase): bglu_1g19930.
D-Glutamate <=> D-Glutamine. D-Glutamine + H2O <=> D-Glutamate + Ammonia (R01579, EC 3.5.1.2). Catalysed by glutaminase: bglu_2g18170.
trans,trans-Farnesyl diphosphate <=> Squalene. 2 trans,trans-Farnesyl diphosphate + NADPH + H+ <=> Squalene + 2 Diphosphate + NADP+ (R06223, EC 2.5.1.21). Catalysed by farnesyl-diphosphate farnesyltransferase: bglu_2g21520.
Long-chain acyl-[acyl-carrier protein] <=> 5'-Methylthioadenosine. Acyl-[acyl-carrier protein] + S-Adenosyl-L-methionine <=> Acyl-carrier protein + 5'-Methylthioadenosine + N-Acyl-L-homoserine lactone (R08940, EC 2.3.1.184). Catalysed by acyl homoserine lactone synthase: bglu_2g14490.
Succinate semialdehyde <=> 2,4-Dihydroxyhept-2-enedioate. Succinate semialdehyde + Pyruvate <=> 2,4-Dihydroxyhept-2-enedioate (R01647, EC 4.1.2.52). Catalysed by 4-hydroxy-2-oxoheptanedioate aldolase: bglu_2g13780.
2-Hydroxy-6-oxoocta-2,4,7-trienoate <=> 3-Vinylcatechol. 3-Vinylcatechol + Oxygen <=> 2-Hydroxy-6-oxoocta-2,4,7-trienoate (R05404, EC 1.13.11.2). Catalysed by catechol 2,3-dioxygenase: bglu_2g00720.
2-Methylpropanoyl-CoA <=> 2-Methylprop-2-enoyl-CoA. 2-Methylpropanoyl-CoA + Acceptor <=> 2-Methylprop-2-enoyl-CoA + Reduced acceptor (R02661, EC 1.3.8.7). Catalysed by acyl-CoA dehydrogenase: bglu_1g16740, bglu_1g25730, bglu_2g16800.
2-Methylprop-2-enoyl-CoA <=> (S)-3-Hydroxyisobutyryl-CoA. 2-Methylprop-2-enoyl-CoA + H2O <=> (S)-3-Hydroxyisobutyryl-CoA (R04224, EC 4.2.1.17). Catalysed by enoyl-CoA hydratase: bglu_1g04500.
(S)-3-Hydroxyisobutyrate <=> (S)-Methylmalonate semialdehyde. (S)-3-Hydroxyisobutyrate + NAD+ <=> (S)-Methylmalonate semialdehyde + NADH + H+ (R05066, EC 1.1.1.31). Catalysed by 3-hydroxyisobutyrate dehydrogenase: bglu_2g02820, bglu_2g06290, bglu_2g18970.
(S)-Methylmalonate semialdehyde <=> Propanoyl-CoA. (S)-Methylmalonate semialdehyde + CoA + NAD+ <=> Propanoyl-CoA + CO2 + NADH + H+ (R00935, EC 1.2.1.27). Catalysed by malonate-semialdehyde dehydrogenase (acetylating) / methylmalonate-semialdehyde dehydrogenase: bglu_1g10960, bglu_2g06280.
(S)-Methylmalonate semialdehyde <=> Methylmalonate. (S)-Methylmalonate semialdehyde + NAD+ + H2O <=> Methylmalonate + NADH + H+ (R03869, EC 1.2.1.3). Catalysed by aldehyde dehydrogenase (NAD+): bglu_1g27880, bglu_2g09460, bglu_2g10450, bglu_2g18960.
(S)-Methylmalonate semialdehyde <=> L-3-Aminoisobutanoate. L-Alanine + (S)-Methylmalonate semialdehyde <=> Pyruvate + L-3-Aminoisobutanoate (R04187, EC 2.6.1.18). Catalysed by beta-alanine--pyruvate transaminase: bglu_2g13350.
2-Methylpropanoyl-CoA <=> [Dihydrolipoyllysine-residue (2-methylpropanoyl)transferase] S-(2-methylpropanoyl)dihydrolipoyllysine. 2-Methylpropanoyl-CoA + Enzyme N6-(dihydrolipoyl)lysine <=> CoA + [Dihydrolipoyllysine-residue (2-methylpropanoyl)transferase] S-(2-methylpropanoyl)dihydrolipoyllysine (R02662, EC 2.3.1.168). Catalysed by 2-oxoisovalerate dehydrogenase E2 component (dihydrolipoyl transacylase): bglu_2g02660.
D-Phenylalanine <=> Phenylpyruvate. D-Phenylalanine + H2O + Quinone <=> Phenylpyruvate + Ammonia + Hydroquinone (R01374, EC 1.4.5.1). Catalysed by D-amino-acid dehydrogenase: bglu_1g08980.
Phenylpyruvate <=> 2-Hydroxyphenylacetate. Phenylpyruvate + Oxygen <=> 2-Hydroxyphenylacetate + CO2 (R01372, EC 1.13.11.27). Catalysed by 4-hydroxyphenylpyruvate dioxygenase: bglu_1g02320, bglu_2g11610.
D-Phenylalanine <=> Phenylpyruvate. D-Phenylalanine + 2-Oxoglutarate <=> Phenylpyruvate + D-Glutamate (R01582, EC 2.6.1.21). Catalysed by D-alanine transaminase: bglu_1g32080.
2-Phenylacetamide <=> Phenylacetic acid. 2-Phenylacetamide + H2O <=> Phenylacetic acid + Ammonia (R02540, EC 3.5.1.4). Catalysed by amidase: bglu_1g02020, bglu_2g00950, bglu_2g14400.
Phenylacetic acid <=> Phenylacetaldehyde. Phenylacetaldehyde + NAD+ + H2O <=> Phenylacetic acid + NADH + H+ (R02536, EC 1.2.1.39). Catalysed by phenylacetaldehyde dehydrogenase: bglu_2g00820, bglu_2g00850.
3-Fumarylpyruvate <=> Fumarate + Pyruvate. 3-Fumarylpyruvate + H2O <=> Fumarate + Pyruvate (R01085, EC 3.7.1.20). Catalysed by fumarylpyruvate hydrolase: bglu_2g12290.
L-Phenylalanine <=> N-Acetyl-L-phenylalanine. Acetyl-CoA + L-Phenylalanine <=> CoA + N-Acetyl-L-phenylalanine (R00693, EC 2.3.1.53). Catalysed by L-phenylalanine/L-methionine N-acetyltransferase: bglu_2g22390, bglu_2g22400.
L-Phenylalanine <=> 2-Phenylacetamide. L-Phenylalanine + Oxygen <=> 2-Phenylacetamide + CO2 (R00698, EC 1.11.1.21). Catalysed by catalase-peroxidase: bglu_2g21370.
L-Phenylalanine <=> L-Tyrosine. Tetrahydrobiopterin + L-Phenylalanine + Oxygen <=> Dihydrobiopterin + L-Tyrosine + H2O (R01795, EC 1.14.16.1). Catalysed by phenylalanine-4-hydroxylase: bglu_1g00530.
(S)-4-Hydroxymandelate <=> 4-Hydroxyphenylglyoxylate. (S)-4-Hydroxymandelate + Oxygen <=> 4-Hydroxyphenylglyoxylate + Hydrogen peroxide (R06633, EC 1.1.3.46). Catalysed by 4-hydroxymandelate oxidase: bglu_2g01780.
4-Hydroxyphenylglyoxylate <=> L-4-Hydroxyphenylglycine. 4-Hydroxyphenylglyoxylate + L-Tyrosine <=> L-4-Hydroxyphenylglycine + 3-(4-Hydroxyphenyl)pyruvate (R06626, EC 2.6.1.103). Catalysed by (S)-3,5-dihydroxyphenylglycine transaminase: bglu_1g22660.
4-Hydroxyphenylacetaldehyde <=> 4-Hydroxyphenylacetate. 4-Hydroxyphenylacetaldehyde + NAD+ + H2O <=> 4-Hydroxyphenylacetate + NADH + H+ (R02695, EC 1.2.1.39). Catalysed by phenylacetaldehyde dehydrogenase: bglu_2g00820, bglu_2g00850.
4-Hydroxyphenylacetate <=> 3,4-Dihydroxyphenylacetate. 4-Hydroxyphenylacetate + Oxygen + NADH + H+ <=> 3,4-Dihydroxyphenylacetate + NAD+ + H2O (R02698, EC 1.14.14.9). Catalysed by flavin reductase (NADH): bglu_2g00870, bglu_2g17480.
Mandelonitrile <=> Prunasin. Prunasin + H2O <=> Mandelonitrile + D-Glucose (R02558, EC 3.2.1.21). Catalysed by beta-glucosidase: bglu_2g19200.
Prunasin <=> Amygdalin. Prunasin + D-Glucose <=> Amygdalin + H2O (R02985, EC 3.2.1.21). Catalysed by beta-glucosidase: bglu_2g19200.
Quercetin <=> Isoquercitrin. Isoquercitrin + H2O <=> Quercetin + beta-D-Glucose (R13065, EC 3.2.1.21). Catalysed by beta-glucosidase: bglu_2g19200.
Feruloyl-CoA <=> 4-Hydroxy-3-methoxyphenyl-beta-hydroxypropanoyl-CoA. Feruloyl-CoA + H2O <=> 4-Hydroxy-3-methoxyphenyl-beta-hydroxypropanoyl-CoA (R05772, EC 4.1.2.61). Catalysed by feruloyl-CoA hydratase/lyase: bglu_2g06560, bglu_2g10520.
4-Hydroxy-3-methoxyphenyl-beta-hydroxypropanoyl-CoA <=> 4-Hydroxy-3-methoxy-benzaldehyde. 4-Hydroxy-3-methoxyphenyl-beta-hydroxypropanoyl-CoA <=> 4-Hydroxy-3-methoxy-benzaldehyde + Acetyl-CoA (R05773, EC 4.1.2.61). Catalysed by feruloyl-CoA hydratase/lyase: bglu_2g06560, bglu_2g10520.
4-Hydroxy-3-methoxy-benzaldehyde <=> Vanillate. 4-Hydroxy-3-methoxy-benzaldehyde + NAD+ + H2O <=> Vanillate + NADH + H+ (R05699, EC 1.2.1.67). Catalysed by vanillin dehydrogenase: bglu_2g10510.
Ferulate <=> Feruloyl-CoA. Ferulate + CoA + ATP <=> Feruloyl-CoA + Products of ATP breakdown (R05744, EC 6.2.1.34). Catalysed by trans-feruloyl-CoA synthase: bglu_2g10500.
4-Coumaryl alcohol <=> p-Hydroxyphenyl lignin (R04007, EC 1.11.1.21). Catalysed by catalase-peroxidase: bglu_2g21370.
Coniferyl alcohol <=> Guaiacyl lignin (R02596, EC 1.11.1.21). Catalysed by catalase-peroxidase: bglu_2g21370.
Sinapyl alcohol <=> Syringyl lignin (R03919, EC 1.11.1.21). Catalysed by catalase-peroxidase: bglu_2g21370.
Itaconate <=> Itaconyl-CoA. ATP + Itaconate + CoA <=> ADP + Orthophosphate + Itaconyl-CoA (R02404, EC 6.2.1.5). Catalysed by succinyl-CoA synthetase alpha subunit: bglu_1g29930; succinyl-CoA synthetase beta subunit: bglu_1g29940.
Glycerone phosphate <=> Methylglyoxal. Glycerone phosphate <=> Methylglyoxal + Orthophosphate (R01016, EC 4.2.3.3). Catalysed by methylglyoxal synthase: bglu_1g26320.
2-Deoxy-5-keto-D-gluconic acid 6-phosphate <=> 2-Deoxy-5-keto-D-gluconic acid. 2-Deoxy-5-keto-D-gluconic acid + ATP <=> 2-Deoxy-5-keto-D-gluconic acid 6-phosphate + ADP (R05661, EC 2.7.1.92). Catalysed by 5-dehydro-2-deoxygluconokinase: bglu_1g22040.
D-Ribulose 5-phosphate <=> D-Ribulose. ATP + D-Ribulose <=> ADP + D-Ribulose 5-phosphate (R01526, EC 2.7.1.47). Catalysed by D-ribulokinase: bglu_2g03600.
D-Ribulose <=> Ribitol. Ribitol + NAD+ <=> D-Ribulose + NADH + H+ (R01895, EC 1.1.1.56). Catalysed by ribitol 2-dehydrogenase: bglu_2g03610.
GTP <=> Guanosine 3'-diphosphate 5'-triphosphate. ATP + GTP <=> AMP + Guanosine 3'-diphosphate 5'-triphosphate (R00429, EC 2.7.6.5). Catalysed by GTP pyrophosphokinase: bglu_1g21530; GTP diphosphokinase / guanosine-3',5'-bis(diphosphate) 3'-diphosphatase: bglu_1g08320.
Guanosine 3'-diphosphate 5'-triphosphate <=> Guanosine 3',5'-bis(diphosphate). Guanosine 3'-diphosphate 5'-triphosphate + H2O <=> Guanosine 3',5'-bis(diphosphate) + Orthophosphate (R03409, EC 3.6.1.11, 3.6.1.40). Catalysed by exopolyphosphatase / guanosine-5'-triphosphate,3'-diphosphate pyrophosphatase: bglu_1g11530.
Guanosine 3',5'-bis(diphosphate) <=> GDP. Guanosine 3',5'-bis(diphosphate) + H2O <=> GDP + Diphosphate (R00336, EC 3.1.7.2). Catalysed by GTP diphosphokinase / guanosine-3',5'-bis(diphosphate) 3'-diphosphatase: bglu_1g08320.
GDP <=> GTP. GTP + Pyruvate <=> GDP + Phosphoenolpyruvate (R00430, EC 2.7.1.40). Catalysed by pyruvate kinase: bglu_1g29770.
Guanine <=> GMP. GMP + Diphosphate <=> Guanine + 5-Phospho-alpha-D-ribose 1-diphosphate (R01229, EC 2.4.2.8). Catalysed by hypoxanthine phosphoribosyltransferase: bglu_1g04910.
Xanthine <=> Xanthosine 5'-phosphate. Xanthosine 5'-phosphate + Diphosphate <=> Xanthine + 5-Phospho-alpha-D-ribose 1-diphosphate (R02142, EC 2.4.2.8). Catalysed by hypoxanthine phosphoribosyltransferase: bglu_1g04910.
Xanthosine 5'-phosphate <=> Xanthosine. Xanthosine 5'-phosphate + H2O <=> Xanthosine + Orthophosphate (R02719, EC 3.1.3.5). Catalysed by 5'/3'-nucleotidase: bglu_1g14390.
dGTP <=> dGMP. dGTP + H2O <=> dGMP + Diphosphate (R01855, EC 3.6.1.-). Catalysed by XTP/dITP diphosphohydrolase: bglu_1g08270.
dGTP <=> Deoxyguanosine. dGTP + H2O <=> Deoxyguanosine + Triphosphate (R01856, EC 3.1.5.1). Catalysed by dGTPase: bglu_1g01530, bglu_1g03050.
Deoxyguanosine <=> dGMP. dGMP + H2O <=> Deoxyguanosine + Orthophosphate (R01968, EC 3.1.3.5). Catalysed by 5'/3'-nucleotidase: bglu_1g14390.
Dihydrofolate <=> Folate. Dihydrofolate + NAD+ <=> Folate + NADH + H+ (R02235, EC 1.5.1.3). Catalysed by dihydrofolate reductase: bglu_1g09160.
Folate <=> Tetrahydrofolate. Tetrahydrofolate + 2 NAD+ <=> Folate + 2 NADH + 2 H+ (R00937, EC 1.5.1.3). Catalysed by dihydrofolate reductase: bglu_1g09160.
